A KEGG organism pathway
Organism: Bifidobacterium longum subsp. longum F8 (Prokaryotes > Bacteria > Actinomycetota > Bifidobacterium)
Genes are placed on KEGG's reference pathway by orthology. The organism may not use every step.

## Genes
* BIL_07440: Cysteine sulfinate desulfinase/cysteine desulfurase and related enzymes [K04487; EC 2.8.1.7]
* BIL_12840: thiamine biosynthesis protein ThiS [K03154]

The pathway described above: Sulfur relay system - Bifidobacterium longum subsp. longum F8
KEGG pathway blg04122
Class: Genetic Information Processing > Folding, sorting and degradation
